One subsystem of 778 (emmaatlls/git_repository_emma), a genome-scale metabolic model of an organism or community that the file does not name: 8 reactions and 8 genes.
The model file names no subsystems; reactions are grouped by the subsystem or pathway that their identifiers have in BiGG, VMH, KEGG or MetaCyc, so a group may be only a fragment of its pathway.

1. Acyl-CoA dehydrogenase (butanoyl-CoA), EC 1.3.1.44, 1.3.1.9, 1.3.99.2
   Crotonoyl-CoA + H+ + NADH → Butanoyl-CoA + NAD+  (cytosol)
   Genes: CMBLPF_02733 or CMBLPF_03830
   KEGG R01171; MetaNetX MNXR95305

2. Acyl-CoA dehydrogenase (hexanoyl-CoA), EC 1.3.1.44
   H+ + Trans-Hex-2-enoyl-CoA + NADH ⇌ Hexanoyl-CoA (n-C6:0CoA) + NAD+  (cytosol)
   Genes: CMBLPF_02733
   MetaNetX MNXR95308

3. Acyl-CoA dehydrogenase (octanoyl-CoA), EC 1.3.99.3
   NAD+ + Octanoyl-CoA (n-C8:0CoA) ⇌ H+ + NADH + Trans-Oct-2-enoyl-CoA  (cytosol)
   Genes: CMBLPF_02733
   MetaNetX MNXR95310

4. Fatty acid  CoA ligase  tetradecanoate
   ATP + CoA + Tetradecanoate (n-C14:0) → AMP + Diphosphate + Tetradecanoyl-CoA (n-C14:0CoA)  (cytosol)
   Genes: CMBLPF_00507 or CMBLPF_03755
   MetaNetX MNXR99145

5. Acyl-CoA dehydrogenase (tetradecanoyl-CoA), EC 1.3.99.3
   NAD+ + Tetradecanoyl-CoA (n-C14:0CoA) ⇌ H+ + NADH + Trans-Tetradec-2-enoyl-CoA  (cytosol)
   Genes: CMBLPF_02733
   MetaNetX MNXR95315

6. 3 hydroxyacyl CoA dehydratase  3 hydroxybutanoyl CoA
   (S)-3-Hydroxybutanoyl-CoA ⇌ (R)-3-Hydroxybutyryl-CoA  (cytosol)
   Genes: CMBLPF_00550

7. R hydroxy acyl CoA thioesterase  C40
   (R)-3-Hydroxybutyryl-CoA + H2O → (R)-3-Hydroxybutanoate + CoA + H+  (cytosol)
   Genes: CMBLPF_03960

8. HBCH
   (S)-3-Hydroxybutanoyl-CoA + 4 H+ → Crotonyl-CoA + H2O  (cytosol)
   Genes: CMBLPF_03221 or CMBLPF_04684

Subsystem: Fatty Acid Degradation